GCA_025148125.1 (dienerlab/2026_strain_course): L-arginine biosynthesis III (via N-acetyl-L-citrulline)
Organism: an organism or community that the file does not name
8 reactions and 8 genes.

reaction | equation | compartment | EC | gene rule | PMID
hydrogen-carbonate:L-glutamine amido-ligase (ADP-forming, carbamate-phosphorylating) | H2O + 2 ATP + L-Glutamine + H2CO3 -> Phosphate + 2 H+ + 2 ADP + L-Glutamate + Carbamoylphosphate | cytosol | 6.3.5.5 | CP102267_1_536 and CP102267_1_537 | -
Acetyl-CoA:L-glutamate N-acetyltransferase | L-Glutamate + Acetyl-CoA -> H+ + CoA + N-Acetyl-L-glutamate | cytosol | 2.3.1.1 | CP102267_1_1266 or CP102267_1_443 | -
ATP:N-acetyl-L-glutamate 5-phosphotransferase | ATP + N-Acetyl-L-glutamate <-> ADP + n-acetylglutamyl-phosphate | cytosol | 2.7.2.8 | CP102267_1_444 | -
N-acetyl-L-glutamate-5-semialdehyde:NADP+ 5-oxidoreductase (phosphrylating) | Phosphate + NADP + 2-Acetamido-5-oxopentanoate <-> H+ + NADPH + n-acetylglutamyl-phosphate | cytosol | 1.2.1.38 | CP102267_1_442 | -
N2-Acetyl-L-ornithine:2-oxoglutarate aminotransferase | 2-Oxoglutarate + N-Acetylornithine <-> L-Glutamate + 2-Acetamido-5-oxopentanoate | cytosol | 2.6.1.11 | CP102267_1_445 | -
L-Citrulline:L-aspartate ligase (AMP-forming) | ATP + L-Aspartate + Citrulline -> PPi + 2 H+ + AMP + L-Argininosuccinate | cytosol | 6.3.4.5 | CP102267_1_441 | -
2-(Nomega-L-arginino)succinate arginine-lyase (fumarate-forming) | L-Argininosuccinate <-> Fumarate + L-Arginine | cytosol | 4.3.2.1 | CP102267_1_1266 | -
rxn07456 | NH3 + 2 ATP + H2CO3 -> Phosphate + 2 H+ + 2 ADP + Carbamoylphosphate | cytosol | 6.3.5.5 | CP102267_1_536 and CP102267_1_537 | -

Genes: CP102267_1_1266, CP102267_1_443, CP102267_1_536, CP102267_1_537, CP102267_1_441, CP102267_1_445, CP102267_1_444, CP102267_1_442